Transport, ABC system in an organism or community that the file does not name
Subsystem of SRR9275144.asm1 (Gibbons-Lab/2021_microbiome_course_data), a genome-scale metabolic model of an organism or community that the file does not name. It holds 5 reactions and 4 genes.
The model file names no subsystems; reactions are grouped by the subsystem or pathway that their identifiers have in BiGG, VMH, KEGG or MetaCyc, so a group may be only a fragment of its pathway.

1. GABA transport via ABC system  periplasm (4ABUTabcpp)
   4-Aminobutanoate [periplasm] + ATP [cytosol] + H2O [cytosol] => 4-Aminobutanoate [cytosol] + ADP [cytosol] + H+ [cytosol] + Phosphate [cytosol]
   Genes: k141_86_13

2. Carnosine transport via ABC system  periplasm (CARNabcpp)
   ATP [cytosol] + L-Carnosine [periplasm] + H2O [cytosol] => ADP [cytosol] + L-Carnosine [cytosol] + H+ [cytosol] + Phosphate [cytosol]

3. Phenylacetaldehyde transport via ABC system  periplasm (PACALtabcpp)
   ATP [cytosol] + H2O [cytosol] + Phenylacetaldehyde [periplasm] => ADP [cytosol] + H+ [cytosol] + Phenylacetaldehyde [cytosol] + Phosphate [cytosol]
   Genes: k141_53_185

4. Phenyl ethylamine transport via ABC system  periplasm (PEAtabcpp)
   ATP [cytosol] + H2O [cytosol] + Phenethylamine [periplasm] => ADP [cytosol] + H+ [cytosol] + Phenethylamine [cytosol] + Phosphate [cytosol]
   Genes: k141_53_185

5. Siroheme transport via ABC system  periplasm to cytosol (SHEME2abcpp)
   ATP [cytosol] + H2O [cytosol] + Siroheme [periplasm] => ADP [cytosol] + H+ [cytosol] + Phosphate [cytosol] + Siroheme [cytosol]
   Genes: k141_130_132 and k141_44_6

Genes: k141_86_13, k141_53_185, k141_130_132, k141_44_6